Phospholipid Biosynthesis CL(16:1(9Z)/18:1(11Z)/16:1(11Z)/18:1(9Z)) (PW762075)

Organism: Escherichia coli
Category: Metabolic

Description:
Phospholipids are membrane components in E. coli. The major phospholipids of E. coli are phosphatidylethanolamine, phosphatidylglycerol and cardiolipin. All phospholipids contain sn-glycerol-3-phosphate esterified with fatty acids at the sn-1 and sn-2 positions. The reaction starts from a glycerone phosphate (dihydroxyacetone phosphate) produced in glycolysis. The glycerone phosphate is transformed to a sn-glycerol 3-phosphate (glycerol 3 phosphate) by NADPH driven glycerol-3-phosphate dehydrogenase. Sn-glycerol 3-phosphate is transformed to a 1-acyl-sn-glycerol 3-phosphate(1-oleyl-2-lyso-phosphatidate , 1-palmitoylglycerol 3-phosphate , 1-stearoyl-sn-glycerol 3-phosphate). This can be achieve by a sn-glycerol-3-phosphate 1-0-acyltransferase that interacts either with a long-chain acyl-CoA or with an acyl-[acp]. The 1-acyl-sn-glycerol 3-phosphate is transformed into a 1,2-diacyl-sn-glycerol 3-phosphate through a 1-acylglycerol-3-phosphate O-acyltransferase. This compound is then converted into a CPD-diacylglycerol through a CTP (phosphatidate cytididyltransferase. CPD-diacylglycerol can be transformed either to a L-1-phosphatidylserine or a L-1-phosphatidylglycerol-phosphate through a phosphatidylserine synthase or a phosphatidylglycerophosphate synthase respectively. The L-1-phosphatidylserine transforms into L-1-phosphatidylethanolamine through a phosphatidylserine decarboxylase, o the other hand L-1-phosphatidylglycerol-phosphate gets transformed into a L-1-phosphatidyl-glycerol through a phosphatidylglycerophosphatase. These 2 products combines produce a cardiolipin and a ethanolamine. The L-1 phosphatidyl-glycerol can also interact with cardiolipin synthase resulting in a glycerol and a cardiolipin.

References:
PMID 26443744